One subsystem of allWorkspace (diCenzo-GC/Tn-Core), a genome-scale metabolic model of an organism or community that the file does not name: 10 reactions and 9 genes.
The model file names no subsystems; reactions are grouped by the subsystem or pathway that their identifiers have in BiGG, VMH, KEGG or MetaCyc, so a group may be only a fragment of its pathway.

- Maltose <-> TRHL in the cytosol. Maltose alpha-D-glucosylmutase (EC 5.4.99.16), encoded by smb20099. PROTEIN_ASSOCIATION:smb20099;KEGG_RID:R01557;PROTEIN_CLASS:5.4.99.16
- Glucose-1-phosphate + CTP <-> PPi + CDP-glucose in the cytosol. CTP:D-glucose-1-phosphate cytidylyltransferase (EC 2.7.7.33), encoded by smb21416 or smb21059 or smb21058. PROTEIN_ASSOCIATION:(ddhA or smb21059 or smb21058);KEGG_RID:R00956;PROTEIN_CLASS:2.7.7.33
- ATP + Glucose-1-phosphate <-> PPi + ADPglucose in the cytosol. ATP:alpha-D-glucose-1-phosphate adenyltransferase (EC 2.7.7.27), encoded by smc03923. PROTEIN_ASSOCIATION:glgC;KEGG_RID:R00948;PROTEIN_CLASS:2.7.7.27
- H2O + Maltose -> 2 D-Glucose in the cytosol. alpha D Glucoside glucohydrolase maltose (EC 3.2.1.20), encoded by smc01532 or smc03064. PROTEIN_ASSOCIATION:(smc01532 or aglA);KEGG_RID:R00028;PROTEIN_CLASS:3.2.1.20
- H+ + UDPglucuronate <-> CO2 + UDP-xylose in the cytosol. UDP-D-glucuronate carboxy-lyase (EC 4.1.1.35), encoded by smb20458. PROTEIN_ASSOCIATION:smb20458;PROTEIN_CLASS:4.1.1.35
- H2O + Trehalose 6-phosphate -> H+ + Phosphate + TRHL in the cytosol. Trehalose-6-phosphate phosphohydrolase (EC 3.1.3.12), encoded by unknown gene. PROTEIN_ASSOCIATION:Unknown;PROTEIN_CLASS:3.1.3.12
- H2O + Sucrose -> D-Glucose + D-Fructose in the cytosol. alpha D Glucoside glucohydrolase sucrose (EC 3.2.1.20), encoded by smc01532 or smc03064. PROTEIN_ASSOCIATION:(smc01532 or aglA);KEGG_RID:R00028;PROTEIN_CLASS:3.2.1.20
- H2O + CELB <-> 2 beta-D-Glucose in the cytosol. cellobiose glucohydrolase (EC 3.2.1.21), encoded by smc03160. PROTEIN_ASSOCIATION:smc03160;PROTEIN_CLASS:3.2.1.21
- H2O + Gentiobiose <-> 2 beta-D-Glucose in the cytosol. gentiobiose glucohydrolase (EC 3.2.1.21), encoded by smc03160. PROTEIN_ASSOCIATION:smc03160;PROTEIN_CLASS:3.2.1.21
- H2O + Salicin <-> beta-D-Glucose + SALC in the cytosol. salicin glucohydrolase (EC 3.2.1.21), encoded by smc03160. PROTEIN_ASSOCIATION:smc03160;PROTEIN_CLASS:3.2.1.21

Subsystem: Starch and sucrose metabolism